Nucleotide Metabolism in an organism or community that the file does not name
Subsystem of MegaModel for ASV00001;seqs=10697401;samples=1978 from 2 members (ModelSEED/MicrobiomeNotebooks), a genome-scale metabolic model of an organism or community that the file does not name. It holds 3 reactions and 3 genes.
The model file names no subsystems; reactions are grouped by the subsystem or pathway that their identifiers have in BiGG, VMH, KEGG or MetaCyc, so a group may be only a fragment of its pathway.

reaction | equation | compartment | EC | gene rule | PMID
adenylate kinase (Inorganic triphosphate) | triphosphate(5-) + AMP <=> ADP + Diphosphate | cytosol | 2.7.4.3 | ADH70_RS14030 | -
Phosphoribosylaminoimidazole carboxylase | Bicarbonate + 5-amino-1-(5-phospho-D-ribosyl)imidazole + ATP => 5-amino-1-(5-phospho-D-ribosyl)imidazole-4-carboxylate + ADP + H+ + phosphate | cytosol | 4.1.1.21 | ADH70_RS09440 and unknown gene | -
CTP Synthase (NH3) | UTP + ATP + Ammonium => CTP + ADP + 2 H+ + phosphate | cytosol | 6.3.4.2 | ADH70_RS18705 | -